# Microbial metabolism in diverse environments - Tsuneonella flava (part 2 of 2)
KEGG pathway tfv01120
Organism: Tsuneonella flava (Prokaryotes > Bacteria > Alphaproteobacteria > Tsuneonella)
Projected from a reference pathway through KEGG orthologs, so not all of it need apply to this organism.

Further reactions:
- L-Aspartate <=> 4-Phospho-L-aspartate. ATP + L-Aspartate <=> ADP + 4-Phospho-L-aspartate (R00480, EC 2.7.2.4). Catalysed by aspartate kinase: IDJ81_06585.
- 4-Phospho-L-aspartate <=> L-Aspartate 4-semialdehyde. L-Aspartate 4-semialdehyde + Orthophosphate + NADP+ <=> 4-Phospho-L-aspartate + NADPH + H+ (R02291, EC 1.2.1.11). Catalysed by aspartate-semialdehyde dehydrogenase: IDJ81_10275.
- 3-Oxopropanoate <=> Acetyl-CoA. 3-Oxopropanoate + CoA + NAD+ <=> Acetyl-CoA + CO2 + NADH + H+ (R00705, EC 1.2.1.18, 1.2.1.27). Catalysed by malonate-semialdehyde dehydrogenase (acetylating) / methylmalonate-semialdehyde dehydrogenase: IDJ81_12890.
- 3-Oxopropanoate <=> Acetyl-CoA. 3-Oxopropanoate + CoA + NADP+ <=> Acetyl-CoA + CO2 + NADPH + H+ (R00706, EC 1.2.1.18). Catalysed by malonate-semialdehyde dehydrogenase (acetylating) / methylmalonate-semialdehyde dehydrogenase: IDJ81_12890.
- Oxaloacetate <=> Phosphoenolpyruvate. ATP + Oxaloacetate <=> ADP + Phosphoenolpyruvate + CO2 (R00341, EC 4.1.1.49). Catalysed by phosphoenolpyruvate carboxykinase (ATP): IDJ81_09010.
- 3-(Methylthio)propanoyl-CoA <=> 3-(Methylthio)acryloyl-CoA. 3-(Methylthio)propanoyl-CoA + Acceptor <=> 3-(Methylthio)acryloyl-CoA + Reduced acceptor (R11130, EC 1.3.99.41). Catalysed by 3-(methylsulfanyl)propanoyl-CoA dehydrogenase: IDJ81_02610, IDJ81_11570.
- Benzyl alcohol <=> Benzaldehyde. Benzyl alcohol + NAD+ <=> Benzaldehyde + NADH + H+ (R01763, EC 1.1.1.90). Catalysed by aryl-alcohol dehydrogenase: IDJ81_14620.
- Acetaldehyde <=> Acetate. Acetaldehyde + NADP+ + H2O <=> Acetate + NADPH + H+ (R00711, EC 1.2.1.-). Catalysed by aldehyde dehydrogenase: IDJ81_05225.
- Glycolate <=> Glyoxylate. Glycolate + NAD+ <=> Glyoxylate + NADH + H+ (R00717, EC 1.1.1.26). Catalysed by glyoxylate reductase: IDJ81_11375.
- Fumarate + Acetoacetate <=> 4-Fumarylacetoacetate. Acetoacetate + Fumarate <=> 4-Fumarylacetoacetate + H2O (R01364, EC 3.7.1.2). Catalysed by fumarylacetoacetate (FAA) hydrolase: IDJ81_05570.
- (S)-Malate <=> Glyoxylate. (S)-Malate + CoA <=> Acetyl-CoA + H2O + Glyoxylate (R00472, EC 2.3.3.9). Catalysed by malate synthase: IDJ81_07030.
- Pyruvate <=> Phosphoenolpyruvate. ATP + Pyruvate <=> ADP + Phosphoenolpyruvate (R00200, EC 2.7.1.40). Catalysed by pyruvate kinase: pyk (IDJ81_06505).
- Pyruvate <=> Acetyl-CoA. Pyruvate + CoA + NAD+ <=> Acetyl-CoA + CO2 + NADH + H+ (R00209, EC 1.2.1.104). Catalysed by pyruvate dehydrogenase E1 component subunit alpha: pdhA (IDJ81_10620); pyruvate dehydrogenase E1 component subunit beta: IDJ81_10625; dihydrolipoyl dehydrogenase: lpdA (IDJ81_11980), lpdA (IDJ81_13150); pyruvate dehydrogenase E2 component (dihydrolipoyllysine-residue acetyltransferase): IDJ81_06795, IDJ81_11995.
- Succinate semialdehyde <=> Succinate. Succinate semialdehyde + NAD+ + H2O <=> Succinate + NADH + H+ (R00713, EC 1.2.1.16). Catalysed by succinate-semialdehyde dehydrogenase / glutarate-semialdehyde dehydrogenase: IDJ81_01310, IDJ81_01550.
- Succinate semialdehyde <=> Succinate. Succinate semialdehyde + NADP+ + H2O <=> Succinate + NADPH + H+ (R00714, EC 1.2.1.16, 1.2.1.79). Catalysed by succinate-semialdehyde dehydrogenase / glutarate-semialdehyde dehydrogenase: IDJ81_01310, IDJ81_01550.
- (S)-3-Hydroxybutanoyl-CoA <=> Acetoacetyl-CoA. (S)-3-Hydroxybutanoyl-CoA + NADP+ <=> Acetoacetyl-CoA + NADPH + H+ (R01976, EC 1.1.1.157). Catalysed by 3-hydroxybutyryl-CoA dehydrogenase: IDJ81_01585, IDJ81_08245.
- Adipyl-CoA <=> 5-Carboxy-2-pentenoyl-CoA. Adipyl-CoA + FAD <=> 5-Carboxy-2-pentenoyl-CoA + FADH2 (R06943, EC 1.3.99.-). Catalysed by acyl-CoA dehydrogenase: IDJ81_00550.
- L-Glutamate <=> L-Glutamine. 2 L-Glutamate + NADP+ <=> L-Glutamine + 2-Oxoglutarate + NADPH + H+ (R00114, EC 1.4.1.13). Catalysed by glutamate synthase (NADPH) large chain: gltB; glutamate synthase (NADPH) small chain: IDJ81_02030.
- L-Glutamate <=> 2-Oxoglutarate. L-Glutamate + NAD+ + H2O <=> 2-Oxoglutarate + Ammonia + NADH + H+ (R00243, EC 1.4.1.2). Catalysed by glutamate dehydrogenase: IDJ81_02215.
- 2-Oxoglutarate <=> Succinyl-CoA. 2-Oxoglutarate + CoA + NAD+ <=> Succinyl-CoA + CO2 + NADH + H+ (R08549, EC 1.2.1.105). Catalysed by 2-oxoglutarate dehydrogenase E1 component: IDJ81_13140; dihydrolipoyl dehydrogenase: lpdA; 2-oxoglutarate dehydrogenase E2 component (dihydrolipoamide succinyltransferase): odhB (IDJ81_13145).
- L-Glutamate <=> L-Glutamyl-tRNA(Glu). tRNA(Glu) + L-Glutamate + ATP <=> L-Glutamyl-tRNA(Glu) + Diphosphate + AMP (R05578, EC 6.1.1.17). Catalysed by glutamyl-tRNA synthetase: IDJ81_06495, IDJ81_11220.
- 5-Aminolevulinate <=> Porphobilinogen. 2 5-Aminolevulinate <=> Porphobilinogen + 2 H2O (R00036, EC 4.2.1.24). Catalysed by porphobilinogen synthase: hemB (IDJ81_02565).
- Porphobilinogen <=> Hydroxymethylbilane. 4 Porphobilinogen + H2O <=> Hydroxymethylbilane + 4 Ammonia (R00084, EC 2.5.1.61). Catalysed by hydroxymethylbilane synthase: hemC (IDJ81_05615).
- Hydroxymethylbilane <=> Uroporphyrinogen III. Hydroxymethylbilane <=> Uroporphyrinogen III + H2O (R03165, EC 4.2.1.75). Catalysed by uroporphyrinogen-III synthase: IDJ81_05620.
- Uroporphyrinogen III <=> Precorrin 2. 2 S-Adenosyl-L-methionine + Uroporphyrinogen III <=> 2 S-Adenosyl-L-homocysteine + Precorrin 2 (R03194, EC 2.1.1.107). Catalysed by uroporphyrin-III C-methyltransferase / precorrin-2 dehydrogenase / sirohydrochlorin ferrochelatase: IDJ81_08890; uroporphyrin-III C-methyltransferase: cobA (IDJ81_08765).
- Precorrin 2 <=> Sirohydrochlorin. Precorrin 2 + NAD+ <=> Sirohydrochlorin + NADH + H+ (R03947, EC 1.3.1.76). Catalysed by uroporphyrin-III C-methyltransferase / precorrin-2 dehydrogenase / sirohydrochlorin ferrochelatase: IDJ81_08890.
- Isocitrate <=> Glyoxylate. Isocitrate <=> Succinate + Glyoxylate (R00479, EC 4.1.3.1). Catalysed by isocitrate/methylisocitrate lyase: IDJ81_11115.
- 3-Phospho-D-glycerate <=> 3-Phosphonooxypyruvate. 3-Phospho-D-glycerate + NAD+ <=> 3-Phosphonooxypyruvate + NADH + H+ (R01513, EC 1.1.1.95). Catalysed by D-3-phosphoglycerate dehydrogenase / 2-oxoglutarate reductase: IDJ81_08850.
- D-Ribose 5-phosphate <=> 5-Phospho-alpha-D-ribose 1-diphosphate. ATP + D-Ribose 5-phosphate <=> AMP + 5-Phospho-alpha-D-ribose 1-diphosphate (R01049, EC 2.7.6.1). Catalysed by ribose-phosphate pyrophosphokinase: IDJ81_04010.
- L-Serine <=> O-Acetyl-L-serine. L-Serine + Acetyl-CoA <=> O-Acetyl-L-serine + CoA (R00586, EC 2.3.1.30). Catalysed by serine O-acetyltransferase: IDJ81_09720.
- Hydrogen sulfide + O-Acetyl-L-serine <=> Acetate + L-Cysteine. O-Acetyl-L-serine + Hydrogen sulfide <=> L-Cysteine + Acetate (R00897, EC 2.5.1.47). Catalysed by cysteine synthase: IDJ81_07705, cysK (IDJ81_12205).
- L-Serine <=> 5,10-Methylenetetrahydromethanopterin. L-Serine + 5,6,7,8-Tetrahydromethanopterin <=> 5,10-Methylenetetrahydromethanopterin + Glycine + H2O (R09099, EC 2.1.2.1). Catalysed by glycine hydroxymethyltransferase: IDJ81_10870.
- 2-Phospho-D-glycerate <=> 3-Phospho-D-glycerate (R01518, EC 5.4.2.11). Catalysed by 2,3-bisphosphoglycerate-dependent phosphoglycerate mutase: gpmA (IDJ81_03825).
- alpha-D-Glucose 6-phosphate <=> beta-D-Fructose 6-phosphate (R02740, EC 5.3.1.9). Catalysed by glucose-6-phosphate isomerase: pgi.
- 4-Maleylacetoacetate <=> 4-Fumarylacetoacetate (R03181, EC 5.2.1.2). Catalysed by maleylacetoacetate isomerase: maiA (IDJ81_05575).
- 3,4-Dihydroxybenzoate <=> 4-Carboxy-2-hydroxymuconate semialdehyde. 3,4-Dihydroxybenzoate + Oxygen <=> 4-Carboxy-2-hydroxymuconate semialdehyde (R01632, EC 1.13.11.8). Catalysed by protocatechuate 4,5-dioxygenase, beta chain: IDJ81_04945.
- S-(Hydroxymethyl)glutathione <=> S-Formylglutathione. S-(Hydroxymethyl)glutathione + NAD+ <=> S-Formylglutathione + NADH + H+ (R06983, EC 1.1.1.284). Catalysed by S-(hydroxymethyl)glutathione dehydrogenase / alcohol dehydrogenase: IDJ81_01315, IDJ81_09565.
- S-Formylglutathione <=> Formate. S-Formylglutathione + H2O <=> Formate + Glutathione (R00527, EC 3.1.2.12). Catalysed by S-formylglutathione hydrolase: fghA (IDJ81_01330).
- 2-Dehydro-3-deoxy-D-gluconate <=> (4S)-4,6-Dihydroxy-2,5-dioxohexanoate. 2-Dehydro-3-deoxy-D-gluconate + NAD+ <=> (4S)-4,6-Dihydroxy-2,5-dioxohexanoate + NADH + H+ (R01542, EC 1.1.1.127). Catalysed by 2-dehydro-3-deoxy-D-gluconate 5-dehydrogenase: kduD (IDJ81_14085).
- L-Aspartate 4-semialdehyde <=> (2S,4S)-4-Hydroxy-2,3,4,5-tetrahydrodipicolinate. L-Aspartate 4-semialdehyde + Pyruvate <=> (2S,4S)-4-Hydroxy-2,3,4,5-tetrahydrodipicolinate + H2O (R10147, EC 4.3.3.7). Catalysed by 4-hydroxy-tetrahydrodipicolinate synthase: IDJ81_09940.
- 3-Hydroxypimeloyl-CoA <=> 3-Oxopimeloyl-CoA. 3-Hydroxypimeloyl-CoA + NAD+ <=> 3-Oxopimeloyl-CoA + NADH + H+ (R05305, EC 1.1.1.35). Catalysed by 3-hydroxyacyl-CoA dehydrogenase: IDJ81_05540.
- 3-Oxopimeloyl-CoA <=> Glutaryl-CoA. 3-Oxopimeloyl-CoA + CoA <=> Glutaryl-CoA + Acetyl-CoA (R05586, EC 2.3.1.16). Catalysed by acetyl-CoA acyltransferase: IDJ81_01995, IDJ81_14815.
- Ammonia <=> L-Glutamine. ATP + L-Glutamate + Ammonia <=> ADP + Orthophosphate + L-Glutamine (R00253, EC 6.3.1.2). Catalysed by glutamine synthetase: glnA (IDJ81_07620).
- 3'-Phosphoadenylyl sulfate <=> Adenylyl sulfate. 3'-Phosphoadenylyl sulfate + H2O <=> Adenylyl sulfate + Orthophosphate (R00508, EC 3.1.3.7). Catalysed by 3'(2'), 5'-bisphosphate nucleotidase: IDJ81_13370.
- O-Succinyl-L-homoserine + Hydrogen sulfide <=> L-Homocysteine + Succinate (R01288, EC 2.5.1.-). Catalysed by O-succinylhomoserine sulfhydrylase: IDJ81_05780.
- Hydrogen sulfide <=> Polysulfide. n Hydrogen sulfide + n Quinone <=> Polysulfide + n Hydroquinone (R10152, EC 1.8.5.4). Catalysed by sulfide:quinone oxidoreductase: IDJ81_00530, IDJ81_14045.
- Thiosulfate <=> Sulfite. Thiosulfate + Cyanide ion <=> Sulfite + Thiocyanate (R01931, EC 2.8.1.1). Catalysed by thiosulfate/3-mercaptopyruvate sulfurtransferase: IDJ81_08780.
- D-Glucose 1-phosphate <=> UDP-glucose. UTP + D-Glucose 1-phosphate <=> Diphosphate + UDP-glucose (R00289, EC 2.7.7.9). Catalysed by UTP--glucose-1-phosphate uridylyltransferase: IDJ81_02130.
- UDP-glucose <=> UDP-glucuronate. UDP-glucose + H2O + 2 NAD+ <=> UDP-glucuronate + 2 NADH + 2 H+ (R00286, EC 1.1.1.22). Catalysed by UDPglucose 6-dehydrogenase: IDJ81_02415.
- O-Phospho-L-serine <=> L-Serine. O-Phospho-L-serine + H2O <=> L-Serine + Orthophosphate (R00582, EC 3.1.3.3). Catalysed by phosphoserine phosphatase: serB (IDJ81_10950).
- Ethanol <=> Acetaldehyde. Ethanol + NAD+ <=> Acetaldehyde + NADH + H+ (R00754, EC 1.1.1.1). Catalysed by S-(hydroxymethyl)glutathione dehydrogenase / alcohol dehydrogenase: IDJ81_01315, IDJ81_09565; alcohol dehydrogenase, propanol-preferring: adhP (IDJ81_05220).
- D-Fructose 1-phosphate <=> Glycerone phosphate. D-Fructose 1-phosphate <=> Glycerone phosphate + D-Glyceraldehyde (R02568, EC 4.1.2.13). Catalysed by fructose-bisphosphate aldolase, class I: IDJ81_10530.
- beta-D-Glucose <=> beta-D-Glucose 6-phosphate. ATP + beta-D-Glucose <=> ADP + beta-D-Glucose 6-phosphate (R01600, EC 2.7.1.2). Catalysed by glucokinase: glk (IDJ81_14265).
- alpha-D-Glucose <=> alpha-D-Glucose 6-phosphate. ATP + alpha-D-Glucose <=> ADP + alpha-D-Glucose 6-phosphate (R01786, EC 2.7.1.2). Catalysed by glucokinase: glk.
- Butanal <=> Butanoyl-CoA. Butanal + CoA + NAD+ <=> Butanoyl-CoA + NADH + H+ (R01172, EC 1.2.1.10, 1.2.1.87). Catalysed by acetaldehyde/propanal dehydrogenase: IDJ81_04965.
- Delta4-Dafachronic acid <=> (25S)-3-Oxocholest-4-en-26-oyl-CoA. ATP + Delta4-Dafachronic acid + CoA <=> AMP + Diphosphate + (25S)-3-Oxocholest-4-en-26-oyl-CoA (R10770, EC 6.2.1.42). Catalysed by 3-oxocholest-4-en-26-oate---CoA ligase: IDJ81_05095.
- (25R)-3-Oxocholest-4-en-26-oate <=> (25R)-3-Oxocholest-4-en-26-oyl-CoA. (25R)-3-Oxocholest-4-en-26-oate + ATP + CoA <=> (25R)-3-Oxocholest-4-en-26-oyl-CoA + AMP + Diphosphate (R13461, EC 6.2.1.42). Catalysed by 3-oxocholest-4-en-26-oate---CoA ligase: IDJ81_05095.
- D-Glucuronate <=> D-Fructuronate (R01482, EC 5.3.1.12). Catalysed by glucuronate isomerase: uxaC.
- Pyridoxamine <=> Pyridoxal. Pyridoxamine + H2O + Oxygen <=> Pyridoxal + Ammonia + Hydrogen peroxide (R01710, EC 1.4.3.5). Catalysed by pyridoxamine 5'-phosphate oxidase: pdxH (IDJ81_02290).
- Pyridoxine <=> Pyridoxal. Pyridoxine + Oxygen <=> Pyridoxal + Hydrogen peroxide (R01711, EC 1.4.3.5). Catalysed by pyridoxamine 5'-phosphate oxidase: pdxH.
- L-Homoserine <=> O-Phospho-L-homoserine. ATP + L-Homoserine <=> ADP + O-Phospho-L-homoserine (R01771, EC 2.7.1.39). Catalysed by homoserine kinase type II: IDJ81_14735.
- O-Phospho-L-homoserine <=> L-Threonine. O-Phospho-L-homoserine + H2O <=> L-Threonine + Orthophosphate (R01466, EC 4.2.3.1). Catalysed by threonine synthase: IDJ81_09450.
- L-Threonine <=> Glycine. L-Threonine <=> Glycine + Acetaldehyde (R00751, EC 4.1.2.48). Catalysed by threonine aldolase: IDJ81_03855.
- L-Homoserine <=> L-Aspartate 4-semialdehyde. L-Homoserine + NAD+ <=> L-Aspartate 4-semialdehyde + NADH + H+ (R01773, EC 1.1.1.3). Catalysed by homoserine dehydrogenase: IDJ81_03995.
- L-Homoserine <=> L-Aspartate 4-semialdehyde. L-Homoserine + NADP+ <=> L-Aspartate 4-semialdehyde + NADPH + H+ (R01775, EC 1.1.1.3). Catalysed by homoserine dehydrogenase: IDJ81_03995.
- L-Homoserine <=> O-Succinyl-L-homoserine. Succinyl-CoA + L-Homoserine <=> CoA + O-Succinyl-L-homoserine (R01777, EC 2.3.1.46). Catalysed by homoserine O-acetyltransferase/O-succinyltransferase: IDJ81_06485.
- L-Rhamnofuranose <=> L-Rhamnono-1,4-lactone. L-Rhamnofuranose + NAD+ <=> L-Rhamnono-1,4-lactone + NADH + H+ (R03942, EC 1.1.1.173). Catalysed by L-rhamnose 1-dehydrogenase: IDJ81_03365.
- L-Rhamnonate <=> 2-Dehydro-3-deoxy-L-rhamnonate. L-Rhamnonate <=> 2-Dehydro-3-deoxy-L-rhamnonate + H2O (R03774, EC 4.2.1.90). Catalysed by L-rhamnonate dehydratase: rhmD (IDJ81_03375).
- 2-Dehydro-3-deoxy-L-rhamnonate <=> 2,4-Diketo-3-deoxy-L-fuconate. 2-Dehydro-3-deoxy-L-rhamnonate + NAD+ <=> 2,4-Diketo-3-deoxy-L-fuconate + NADH + H+ (R11339, EC 1.1.1.401). Catalysed by 2-dehydro-3-deoxy-L-rhamnonate dehydrogenase (NAD+): IDJ81_03385.
- 2,4-Diketo-3-deoxy-L-fuconate <=> (S)-Lactate. 2,4-Diketo-3-deoxy-L-fuconate + H2O <=> (S)-Lactate + Pyruvate (R10691, EC 3.7.1.26). Catalysed by 2,4-didehydro-3-deoxy-L-rhamnonate hydrolase: IDJ81_03380.
- D-Mannonate <=> D-Fructuronate. D-Mannonate + NAD+ <=> D-Fructuronate + NADH + H+ (R02454, EC 1.1.1.57). Catalysed by fructuronate reductase: IDJ81_14155.
- N-Succinyl-LL-2,6-diaminoheptanedioate <=> LL-2,6-Diaminoheptanedioate. N-Succinyl-LL-2,6-diaminoheptanedioate + H2O <=> Succinate + LL-2,6-Diaminoheptanedioate (R02734, EC 3.5.1.18). Catalysed by succinyl-diaminopimelate desuccinylase: dapE (IDJ81_00045).
- LL-2,6-Diaminoheptanedioate <=> meso-2,6-Diaminoheptanedioate (R02735, EC 5.1.1.7). Catalysed by diaminopimelate epimerase: IDJ81_08700.
- meso-2,6-Diaminoheptanedioate <=> L-Lysine. meso-2,6-Diaminoheptanedioate <=> L-Lysine + CO2 (R00451, EC 4.1.1.20). Catalysed by diaminopimelate decarboxylase: lysA (IDJ81_08895), IDJ81_11485.
- D-Allose 6-phosphate <=> D-Allulose 6-phosphate (R09030, EC 5.3.1.6). Catalysed by ribose 5-phosphate isomerase B: rpiB.
- 7-Methyl-3-oxo-6-octenoyl-CoA <=> 5-Methylhex-4-enoyl-CoA + Acetyl-CoA. 7-Methyl-3-oxo-6-octenoyl-CoA + CoA <=> 5-Methylhex-4-enoyl-CoA + Acetyl-CoA (R08091, EC 2.3.1.16). Catalysed by acetyl-CoA acyltransferase: IDJ81_01995, IDJ81_14815.
- (2E)-5-Methylhexa-2,4-dienoyl-CoA <=> 3-Hydroxy-5-methylhex-4-enoyl-CoA. (2E)-5-Methylhexa-2,4-dienoyl-CoA + H2O <=> 3-Hydroxy-5-methylhex-4-enoyl-CoA (R08093, EC 4.2.1.17). Catalysed by enoyl-CoA hydratase: IDJ81_12875.
- 5-Methyl-3-oxo-4-hexenoyl-CoA <=> 3-Methylcrotonyl-CoA. 5-Methyl-3-oxo-4-hexenoyl-CoA + CoA <=> 3-Methylcrotonyl-CoA + Acetyl-CoA (R08095, EC 2.3.1.16). Catalysed by acetyl-CoA acyltransferase: IDJ81_01995, IDJ81_14815.
- O-Phospho-L-serine <=> 3-Phosphonooxypyruvate. O-Phospho-L-serine + 2-Oxoglutarate <=> 3-Phosphonooxypyruvate + L-Glutamate (R04173, EC 2.6.1.52). Catalysed by phosphoserine aminotransferase: IDJ81_08845.
- 2,3,4,5-Tetrahydrodipicolinate <=> (2S,4S)-4-Hydroxy-2,3,4,5-tetrahydrodipicolinate. 2,3,4,5-Tetrahydrodipicolinate + NAD+ + H2O <=> (2S,4S)-4-Hydroxy-2,3,4,5-tetrahydrodipicolinate + NADH + H+ (R04198, EC 1.17.1.8). Catalysed by 4-hydroxy-tetrahydrodipicolinate reductase: IDJ81_00030.
- 2,3,4,5-Tetrahydrodipicolinate <=> (2S,4S)-4-Hydroxy-2,3,4,5-tetrahydrodipicolinate. 2,3,4,5-Tetrahydrodipicolinate + NADP+ + H2O <=> (2S,4S)-4-Hydroxy-2,3,4,5-tetrahydrodipicolinate + NADPH + H+ (R04199, EC 1.17.1.8). Catalysed by 4-hydroxy-tetrahydrodipicolinate reductase: IDJ81_00030.
- Protoanemonin <=> cis-Acetylacrylate. Protoanemonin + H2O <=> cis-Acetylacrylate (R05510, EC 3.1.1.45). Catalysed by carboxymethylenebutenolidase: IDJ81_02685.
- 2,3,4,5-Tetrahydrodipicolinate <=> N-Succinyl-2-L-amino-6-oxoheptanedioate. Succinyl-CoA + 2,3,4,5-Tetrahydrodipicolinate + H2O <=> CoA + N-Succinyl-2-L-amino-6-oxoheptanedioate (R04365, EC 2.3.1.117). Catalysed by 2,3,4,5-tetrahydropyridine-2,6-dicarboxylate N-succinyltransferase: dapD (IDJ81_09550).
- N-Succinyl-LL-2,6-diaminoheptanedioate <=> N-Succinyl-2-L-amino-6-oxoheptanedioate. N-Succinyl-LL-2,6-diaminoheptanedioate + 2-Oxoglutarate <=> N-Succinyl-2-L-amino-6-oxoheptanedioate + L-Glutamate (R04475, EC 2.6.1.17). Catalysed by acetylornithine/N-succinyldiaminopimelate aminotransferase: IDJ81_01795.
- cis-4-Carboxymethylenebut-2-en-4-olide <=> 2-Maleylacetate. cis-4-Carboxymethylenebut-2-en-4-olide + H2O <=> 2-Maleylacetate (R03893, EC 3.1.1.45). Catalysed by carboxymethylenebutenolidase: IDJ81_02685.
- trans-3-Chloro-2-propene-1-ol <=> trans-3-Chloroallyl aldehyde. trans-3-Chloro-2-propene-1-ol + NAD+ <=> trans-3-Chloroallyl aldehyde + NADH + H+ (R05233, EC 1.1.1.1). Catalysed by S-(hydroxymethyl)glutathione dehydrogenase / alcohol dehydrogenase: IDJ81_01315, IDJ81_09565; alcohol dehydrogenase, propanol-preferring: adhP.
- cis-3-Chloro-2-propene-1-ol <=> cis-3-Chloroallyl aldehyde. cis-3-Chloro-2-propene-1-ol + NAD+ <=> cis-3-Chloroallyl aldehyde + NADH + H+ (R05234, EC 1.1.1.1). Catalysed by S-(hydroxymethyl)glutathione dehydrogenase / alcohol dehydrogenase: IDJ81_01315, IDJ81_09565; alcohol dehydrogenase, propanol-preferring: adhP.
- 2-Hydroxy-6-oxoocta-2,4,7-trienoate <=> 2-Hydroxy-2,4-pentadienoate + Acrylic acid. 2-Hydroxy-6-oxoocta-2,4,7-trienoate + H2O <=> 2-Hydroxy-2,4-pentadienoate + Acrylic acid (R05362, EC 3.7.1.9). Catalysed by 2-hydroxymuconate-semialdehyde hydrolase: IDJ81_04985.
- Benzoylacetyl-CoA <=> Benzoyl-CoA. Benzoylacetyl-CoA + CoA <=> Benzoyl-CoA + Acetyl-CoA (R05506, EC 2.3.1.16). Catalysed by acetyl-CoA acyltransferase: IDJ81_01995, IDJ81_14815.
- Phenylpropanoate <=> cis-3-(Carboxy-ethyl)-3,5-cyclo-hexadiene-1,2-diol. Phenylpropanoate + Oxygen + NADH + H+ <=> cis-3-(Carboxy-ethyl)-3,5-cyclo-hexadiene-1,2-diol + NAD+ (R06782, EC 1.14.12.19). Catalysed by 3-phenylpropionate/trans-cinnamate dioxygenase ferredoxin reductase component: IDJ81_02220, IDJ81_04275, IDJ81_05000.
- Ethylbenzene <=> cis-1,2-Dihydro-3-ethylcatechol. Ethylbenzene + Oxygen + NADH + H+ <=> cis-1,2-Dihydro-3-ethylcatechol + NAD+ (R05440, EC 1.14.12.-). Catalysed by ethylbenzene dioxygenase subunit alpha: IDJ81_04950; ethylbenzene dioxygenase subunit beta: IDJ81_04955.
- cis-2-Chloro-4-carboxymethylenebut-2-en-1,4-olide <=> 2-Chloromaleylacetate. cis-2-Chloro-4-carboxymethylenebut-2-en-1,4-olide + H2O <=> 2-Chloromaleylacetate (R05511, EC 3.1.1.45). Catalysed by carboxymethylenebutenolidase: IDJ81_02685.
- trans-4-Carboxymethylenebut-2-en-4-olide <=> 2-Maleylacetate. trans-4-Carboxymethylenebut-2-en-4-olide + H2O <=> 2-Maleylacetate (R06838, EC 3.1.1.45). Catalysed by carboxymethylenebutenolidase: IDJ81_02685.
- 2,5-Dichloro-carboxymethylenebut-2-en-4-olide <=> 2,5-Dichloro-4-oxohex-2-enedioate. 2,5-Dichloro-carboxymethylenebut-2-en-4-olide + H2O <=> 2,5-Dichloro-4-oxohex-2-enedioate (R06835, EC 3.1.1.45). Catalysed by carboxymethylenebutenolidase: IDJ81_02685.
- 1-Hydroxymethylnaphthalene <=> 1-Naphthaldehyde. 1-Hydroxymethylnaphthalene + NAD+ <=> 1-Naphthaldehyde + NADH + H+ (R06917, EC 1.1.1.1). Catalysed by S-(hydroxymethyl)glutathione dehydrogenase / alcohol dehydrogenase: IDJ81_01315, IDJ81_09565; alcohol dehydrogenase, propanol-preferring: adhP.
- (2-Naphthyl)methanol <=> 2-Naphthaldehyde. (2-Naphthyl)methanol + NAD+ <=> 2-Naphthaldehyde + NADH + H+ (R06927, EC 1.1.1.1). Catalysed by S-(hydroxymethyl)glutathione dehydrogenase / alcohol dehydrogenase: IDJ81_01315, IDJ81_09565; alcohol dehydrogenase, propanol-preferring: adhP.
- Thiobenzamide <=> Thiobenzamide S-oxide. Thiobenzamide + Oxygen + NADPH + H+ <=> Thiobenzamide S-oxide + NADP+ + H2O (R07836, EC 1.14.13.-). Catalysed by monooxygenase: IDJ81_01125, IDJ81_14370.
- Thiobenzamide S-oxide <=> Thiobenzamide S,S-dioxide. Thiobenzamide S-oxide + NADPH + H+ + Oxygen <=> Thiobenzamide S,S-dioxide + NADP+ + H2O (R07837, EC 1.14.13.-). Catalysed by monooxygenase: IDJ81_01125, IDJ81_14370.
- Trinitrotoluene <=> 4-Hydroxylamino-2,6-dinitrotoluene. Trinitrotoluene + 2 NADPH + 2 H+ <=> 4-Hydroxylamino-2,6-dinitrotoluene + 2 NADP+ + H2O (R08014, EC 1.-.-.-). Catalysed by N-ethylmaleimide reductase: IDJ81_01050.
- Trinitrotoluene <=> 4-Hydroxylamino-2,6-dinitrotoluene. Trinitrotoluene + 2 NADH + 2 H+ <=> 4-Hydroxylamino-2,6-dinitrotoluene + 2 NAD+ + H2O (R08017, EC 1.-.-.-). Catalysed by N-ethylmaleimide reductase: IDJ81_01050.
- Trinitrotoluene <=> 2-Hydroxylamino-4,6-dinitrotoluene. Trinitrotoluene + 2 NADH + 2 H+ <=> 2-Hydroxylamino-4,6-dinitrotoluene + 2 NAD+ + H2O (R08042, EC 1.-.-.-). Catalysed by N-ethylmaleimide reductase: IDJ81_01050.
- 5-Fluoromuconolactone <=> 2-Maleylacetate. 5-Fluoromuconolactone + H2O <=> 2-Maleylacetate + Hydrofluoric acid (R08120, EC 3.1.1.45). Catalysed by carboxymethylenebutenolidase: IDJ81_02685.
- 4-Fluoromuconolactone <=> 2-Maleylacetate. 4-Fluoromuconolactone + H2O <=> 2-Maleylacetate + Hydrofluoric acid (R08121, EC 3.1.1.45). Catalysed by carboxymethylenebutenolidase: IDJ81_02685.
- L-Fucose <=> L-Fucono-1,5-lactone. L-Fucose + NAD+ <=> L-Fucono-1,5-lactone + NADH + H+ (R08926, EC 1.1.1.122). Catalysed by D-threo-aldose 1-dehydrogenase: IDJ81_03485.
- 2-Dehydro-3-deoxy-L-fuconate <=> 2,4-Diketo-3-deoxy-L-fuconate. 2-Dehydro-3-deoxy-L-fuconate + NAD+ <=> 2,4-Diketo-3-deoxy-L-fuconate + NADH + H+ (R10690, EC 1.1.1.434). Catalysed by 2-dehydro-3-deoxy-L-fuconate 4-dehydrogenase: IDJ81_03475.
- 2,3,5-Trichlorodienelactone <=> 2,3,5-Trichloromaleylacetate. 2,3,5-Trichlorodienelactone + H2O <=> 2,3,5-Trichloromaleylacetate (R09136, EC 3.1.1.45). Catalysed by carboxymethylenebutenolidase: IDJ81_02685.
- 3-Chloro-2-methyldienelactone <=> 3-Chloro-2-methylmaleylacetate. 3-Chloro-2-methyldienelactone + H2O <=> 3-Chloro-2-methylmaleylacetate (R09220, EC 3.1.1.45). Catalysed by carboxymethylenebutenolidase: IDJ81_02685.
- 2-Chloro-5-methyl-cis-dienelactone <=> 2-Chloro-5-methylmaleylacetate. 2-Chloro-5-methyl-cis-dienelactone + H2O <=> 2-Chloro-5-methylmaleylacetate (R09222, EC 3.1.1.45). Catalysed by carboxymethylenebutenolidase: IDJ81_02685.
- 3-O-Methylgallate <=> 2-Pyrone-4,6-dicarboxylate. 3-O-Methylgallate + Oxygen <=> 2-Pyrone-4,6-dicarboxylate + Methanol (R04280, EC 1.13.11.8). Catalysed by protocatechuate 4,5-dioxygenase, beta chain: IDJ81_04945.
- Gallate <=> (1E)-4-Oxobut-1-ene-1,2,4-tricarboxylate. Gallate + Oxygen <=> (1E)-4-Oxobut-1-ene-1,2,4-tricarboxylate (R09565, EC 1.13.11.8). Catalysed by protocatechuate 4,5-dioxygenase, beta chain: IDJ81_04945.
- 3-O-Methylgallate <=> 4-Carboxy-2-hydroxy-6-methoxy-6-oxohexa-2,4-dienoate. 3-O-Methylgallate + Oxygen <=> 4-Carboxy-2-hydroxy-6-methoxy-6-oxohexa-2,4-dienoate (R09272, EC 1.13.11.8). Catalysed by protocatechuate 4,5-dioxygenase, beta chain: IDJ81_04945.
- L-Rhamnose <=> L-Rhamnono-1,4-lactone. L-Rhamnose + NADP+ <=> L-Rhamnono-1,4-lactone + NADPH + H+ (R10788, EC 1.1.1.377, 1.1.1.378). Catalysed by L-rhamnose 1-dehydrogenase: IDJ81_03365.
- L-Rhamnose <=> L-Rhamnono-1,4-lactone. L-Rhamnose + NAD+ <=> L-Rhamnono-1,4-lactone + NADH + H+ (R10995, EC 1.1.1.378). Catalysed by L-rhamnose 1-dehydrogenase: IDJ81_03365.
- 3,24-Dioxocholest-4-en-26-oyl-CoA <=> 3-Oxochol-4-en-24-oyl-CoA. 3,24-Dioxocholest-4-en-26-oyl-CoA + CoA <=> 3-Oxochol-4-en-24-oyl-CoA + Propanoyl-CoA (R13467, EC 2.3.1.16). Catalysed by acetyl-CoA acyltransferase: IDJ81_01995, IDJ81_14815.
- 3,22-Dioxochol-4-en-24-oyl-CoA <=> 3-Oxopregnene-20-carboxyl-CoA. 3,22-Dioxochol-4-en-24-oyl-CoA + CoA <=> 3-Oxopregnene-20-carboxyl-CoA + Acetyl-CoA (R13471, EC 2.3.1.16). Catalysed by acetyl-CoA acyltransferase: IDJ81_01995, IDJ81_14815.
- 3-[(3aS,4S,5R,7aS)-5-Hydroxy-7a-methyl-1-oxooctahydro-1H-inden-4-yl]-3-oxopropanoyl-CoA <=> (3aS,4S,5R,7aS)-5-Hydroxy-7a-methyl-1-oxooctahydro-1H-indene-4-carboxyl-CoA + Acetyl-CoA. 3-[(3aS,4S,5R,7aS)-5-Hydroxy-7a-methyl-1-oxooctahydro-1H-inden-4-yl]-3-oxopropanoyl-CoA + CoA <=> (3aS,4S,5R,7aS)-5-Hydroxy-7a-methyl-1-oxooctahydro-1H-indene-4-carboxyl-CoA + Acetyl-CoA (R13479, EC 2.3.1.16). Catalysed by acetyl-CoA acyltransferase: IDJ81_01995, IDJ81_14815.
- 9-Carboxy-6-methyl-3,7-dioxononanoyl-CoA <=> 7-Carboxy-4-methyl-5-oxoheptanoyl-CoA. 9-Carboxy-6-methyl-3,7-dioxononanoyl-CoA + CoA <=> 7-Carboxy-4-methyl-5-oxoheptanoyl-CoA + Acetyl-CoA (R13483, EC 2.3.1.16). Catalysed by acetyl-CoA acyltransferase: IDJ81_01995, IDJ81_14815.

Other genes on the map:
- IDJ81_04440: CoA transferase [K01796; EC 5.1.99.4]
- IDJ81_05050: 2Fe-2S iron-sulfur cluster binding domain-containing protein [K04755]
- IDJ81_07700: 2Fe-2S iron-sulfur cluster binding domain-containing protein [K04755]
- IDJ81_09050: 2Fe-2S iron-sulfur cluster binding domain-containing protein [K04755]
- IDJ81_07190: cupin domain-containing protein [K26933; EC 4.2.99.25]
- IDJ81_03420: L-rhamnose mutarotase [K29028; EC 5.1.3.29]

Modules complete in this genome:
- Pentose phosphate pathway, non-oxidative phase, fructose-6P => ribose-5P (M00007)
- Entner-Doudoroff pathway, glucose-6P => glyceraldehyde-3P + pyruvate (M00008)
- CAM (Crassulacean acid metabolism), dark (M00168)
- CAM (Crassulacean acid metabolism), light (M00169)
- Methylcitrate cycle (M00982)
